One subsystem of AGORA2 Acinetobacter baumannii OIFC338, a genome-scale metabolic model of Acinetobacter baumannii OIFC338, version 2.01: 17 reactions and 24 genes.

1. ATP phosphoribosyltransferase, EC 2.4.2.17
   ATP + 5-Phospho-alpha-D-ribose 1-diphosphate → Diphosphate + 1-(5-Phosphoribosyl)-ATP  (cytosol)
   Genes: 903934.3.1581_2.peg

2. phosphoribosyl-ATP pyrophosphatase, EC 3.6.1.31
   H2O + 1-(5-Phosphoribosyl)-ATP → H+ + Diphosphate + 1-(5-Phosphoribosyl)-AMP  (cytosol)
   Genes: 903934.3.892_5_4.peg

3. phosphoribosyl-AMP cyclohydrolase, EC 3.5.4.19
   H2O + 1-(5-Phosphoribosyl)-AMP → 1-(5-Phosphoribosyl)-5-[(5-phosphoribosylamino)methylideneamino]imidazole-4-carboxamide  (cytosol)
   Genes: 903934.3.892_5_4.peg

4. 1-(5-phosphoribosyl)-5-[(5-phosphoribosylamino)methylideneamino)imidazole-4-carboxamide isomerase, EC 5.3.1.16
   1-(5-Phosphoribosyl)-5-[(5-phosphoribosylamino)methylideneamino]imidazole-4-carboxamide ⇌ 5-[(5-phospho-1-deoxyribulos-1-ylamino)methylideneamino]-1-(5-phosphoribosyl)imidazole-4-carboxamide  (cytosol)
   Genes: 903934.3.2428_6.peg

5. Imidazole-glycerol-3-phosphate synthase, EC 2.4.2.-
   L-glutamine + 5-[(5-phospho-1-deoxyribulos-1-ylamino)methylideneamino]-1-(5-phosphoribosyl)imidazole-4-carboxamide → 5-Amino-1-(5-Phospho-D-ribosyl)imidazole-4-carboxamide + D-erythro-1-(Imidazol-4-yl)glycerol 3-phosphate + L-glutamate + H+  (cytosol)
   Genes: 903934.3.2425_7.peg

6. imidazoleglycerol-phosphate dehydratase, EC 4.2.1.19
   D-erythro-1-(Imidazol-4-yl)glycerol 3-phosphate → H2O + 3-(Imidazol-4-yl)-2-oxopropyl phosphate  (cytosol)
   Genes: 903934.3.2424_8.peg

7. Histidinol-phosphate aminotransferase (EC 2.6.1.9)
   2-Oxoglutarate + L-Histidinol phosphate ⇌ L-glutamate + 3-(Imidazol-4-yl)-2-oxopropyl phosphate  (cytosol)
   Genes: 903934.3.1655_9.peg

8. histidinol-phosphatase, EC 3.1.3.15
   H2O + L-Histidinol phosphate → L-Histidinol + phosphate  (cytosol)

9. histidinol dehydrogenase, EC 1.1.1.23
   H2O + L-Histidinol + 2 NAD+ → 3 H+ + L-histidine + 2 NADH  (cytosol)
   Genes: 903934.3.1654_15.peg

10. Histidase, EC 4.3.1.3
   L-histidine → Ammonium + Urocanate  (cytosol)
   Genes: ACIN7338_RS17970

11. Urocanase, EC 4.2.1.49
   H2O + Urocanate → 4-Imidazolone-5-propanoate  (cytosol)
   Genes: ACIN7338_RS17975

12. Imidazolonepropionase, EC 3.5.2.7
   4-Imidazolone-5-propanoate + H2O → N-Formimidoyl-L-glutamate + H+  (cytosol)
   Genes: ACIN7338_RS17960

13. formimidoylglutamase, EC 3.5.3.8
   N-Formimidoyl-L-glutamate + H2O + H+ → Formamide + L-glutamate  (cytosol)
   Genes: ACIN7338_RS17955

14. L-histidinol:NAD+ oxidoreductase
   L-Histidinol + NAD+ ⇌ H+ + L-Histidinal + NADH  (cytosol)
   Genes: ACIN7338_RS13375

15. L-histidinal:NAD+ oxidoreductase
   H2O + L-Histidinal + NAD+ → 2 H+ + L-histidine + NADH  (cytosol)
   Genes: ACIN7338_RS13375

16. Imidazole Acetaldeyde Dehydrogenase, EC 1.2.1.3
   H2O + imidazole-4-acetaldehyde + NAD+ → 2 H+ + imidazol-4-ylacetate + NADH  (cytosol)
   Genes: ACIN7338_RS23055 or ACIN7338_RS20265 or ACIN7338_RS09135 or ACIN7338_RS19290 or ACIN7338_RS23290 or ACIN7338_RS21115 or ACIN7338_RS11210 or ACIN7338_RS11765

17. iad[c] amidohydrolase, EC 3.5.1.4
   H2O + Indole-3-acetamide → indole-3-acetate + Ammonium  (cytosol)
   Genes: ACIN7338_RS20955 or ACIN7338_RS13665 or ACIN7338_RS21170 or ACIN7338_RS11595

Subsystem: Histidine metabolism